Path2Models BMID000000140350: Vitamin B6 metabolism
Organism: Clavibacter michiganensis subsp. michiganensis (strain NCPPB 382)
8 reactions and 6 genes.
The model assigns no subsystems; reactions are grouped by the KEGG pathway of their KEGG reaction, so a group may be only a fragment of its pathway. Arrows are two-way because the pipeline did not curate directions.

- H2O + dioxygen + pyridoxaminium(1+) ⇌ NH4(+) + hydrogen peroxide + pyridoxal in the intracellular. Pyridoxamine:oxygen oxidoreductase (deaminating) (EC 1.4.3.5), encoded by CMM_1140 or CMM_2909.
- H2O + pyridoxamine 5'-phosphate(1-) + dioxygen ⇌ NH4(+) + pyridoxal 5'-phosphate + hydrogen peroxide in the intracellular. Pyridoxamine-5'-phosphate:oxygen oxidoreductase (deaminating) (EC 1.4.3.5), encoded by CMM_1140 or CMM_2909.
- H(+) + pyridoxal 5'-phosphate + 3 H2O + L-glutamate + phosphate ⇌ D-ribulose 5-phosphate(2-) + L-glutamine zwitterion + D-glyceraldehyde 3-phosphate in the intracellular. Pyridoxal 5-phosphate synthase (EC 4.3.3.6), encoded by CMM_1818 or CMM_1819.
- dioxygen + pyridoxine 5'-phosphate(2-) ⇌ pyridoxal 5'-phosphate + hydrogen peroxide in the intracellular. Pyridoxine 5-phosphate:oxygen oxidoreductase (EC 1.4.3.5), encoded by CMM_1140 or CMM_2909.
- dioxygen + pyridoxine ⇌ hydrogen peroxide + pyridoxal in the intracellular. Pyridoxine:oxygen oxidoreductase (deaminating) (EC 1.1.3.12, 1.4.3.5), encoded by CMM_1140 or CMM_2909.
- H(+) + pyridoxal + NADPH ⇌ pyridoxine + NADP(+) in the intracellular. Pyridoxine:NADP+ 4-oxidoreductase (EC 1.1.1.65), encoded by CMM_1140 or CMM_2909.
- H2O + 4-(phosphonooxy)-L-threonine ⇌ 4-hydroxy-L-threonine + phosphate in the intracellular. O-Phospho-4-hydroxy-L-threonine phospho-lyase (adding water) (EC 4.2.3.1), encoded by CMM_1154.
- 2-oxoglutarate + 4-(phosphonooxy)-L-threonine ⇌ (R)-3-hydroxy-2-oxo-4-(phosphonatoooxy)butanoate + L-glutamate in the intracellular. O-Phospho-4-hydroxy-L-threonine:2-oxoglutarate aminotransferase (EC 2.6.1.52), encoded by CMM_2469.